One subsystem of AGORA2 Klebsiella pneumoniae 500 1420, a genome-scale metabolic model of Klebsiella pneumoniae 500 1420, version 2.01: 17 reactions and 22 genes.
Reactions are grouped by the subsystem they have in other AGORA2 strains.

1. 1-Phosphatidyl-1D-Myo-Inositol-3, 4-Bisphosphate 4-Phosphohydrolase, EC 3.1.3.66
   H2O + 1-phosphatidyl-1D-myo-inositol 3,4-bisphosphate(5-) → 1-phosphatidyl-1D-myo-inositol 3-phosphate(3-) + phosphate  (cytoplasm)
   Genes: J052_RS24100

2. Phosphatidylinositol-3, 4, 5-Trisphosphate 3-Phosphatase, EC 3.1.3.67
   H2O + 1-phosphatidyl-1D-myo-inositol 3,4-bisphosphate(5-) → 1-phosphatidyl-1D-myo-inositol 4-phosphate(3-) + phosphate  (cytoplasm)
   Genes: WP_004140335.1

3. ATP:1-phosphatidyl-1D-myo-inositol-4-phosphate 5-phosphotransferase
   ATP + 1-phosphatidyl-1D-myo-inositol 4-phosphate(3-) ⇌ ADP + H+ + phosphatidylinositol 4,5-bisphosphate  (cytoplasm)
   Genes: WP_002920267.1

4. Inositol-1, 3-Bisphosphate 3-Phosphatase, EC 3.1.3.64
   H2O + 1D-myo-Inositol 1,3-bisphosphate → 1D-myo-inositol 1-phosphate(2-) + phosphate  (cytoplasm)
   Genes: WP_004140335.1

5. Myo-Inositol 1-Phosphatase, EC 3.1.3.25
   H2O + 1D-myo-inositol 1-phosphate(2-) → myo-inositol + phosphate  (cytoplasm)
   Genes: J052_RS06610 or J052_RS24955 or J052_RS18955

6. inositol 2 dehydrogenase, EC 1.1.1.18
   myo-inositol + NAD+ → 2-Inosose + H+ + NADH  (cytoplasm)
   Genes: J052_RS19695 or J052_RS19685 or WP_004152192.1

7. 2-Inosose dehydratase, EC 4.2.1.44
   2-Inosose → D-2,3-Diketo 4-deoxy-epi-inositol + H2O  (cytoplasm)
   Genes: J052_RS19700 or J052_RS12335 or J052_RS23690

8. D-2,3-Diketo 4-deoxy-epi-inositol dehydratase, EC 3.7.1
   D-2,3-Diketo 4-deoxy-epi-inositol + H2O → 2-deoxy-5-keto-D-gluconic acid + H+  (cytoplasm)
   Genes: J052_RS23705

9. 5-deoxy-glucuronate isomerase (EC 5.3.1.-), EC 5.3.1.30
   5-Deoxy glucuronic acid ⇌ 2-deoxy-5-keto-D-gluconic acid  (cytoplasm)
   Genes: WP_002886959.1 or J052_RS23740

10. 2-Deoxy-5-Keto-D-gluconate kinase, EC 2.7.1.92
   ATP + 2-deoxy-5-keto-D-gluconic acid → ADP + 6-phosphonato-5-dehydro-2-deoxy-D-gluconate(3-) + H+  (cytoplasm)
   Genes: J052_RS23715 and (J052_RS23740 or WP_002886959.1)

11. 2-Deoxy-5-keto-D-gluconate 6-phosphate aldolase, EC 4.1.2.29
   6-phosphonato-5-dehydro-2-deoxy-D-gluconate(3-) → Dihydroxyacetone phosphate + 3-oxopropanoate  (cytoplasm)

12. D-2,3-Dikety 4-deoxy-epi-inisitol dehydratase, EC 3.7.1.22
   D-2,3-Diketo 4-deoxy-epi-inositol + H2O → 5-Deoxy glucuronic acid + H+  (cytoplasm)
   Genes: J052_RS23705 or J052_RS05060

13. Inositol-1, 4, 5-Trisphosphate 3-Kinase
   ATP + 1D-myo-inositol 1,4,5-trisphosphate(6-) → ADP + H+ + 1D-myo-inositol 1,3,4,5-tetrakisphosphate(8-)  (cytoplasm)
   Genes: WP_002898174.1 or J052_RS17090

14. Inositol-3, 4-Bisphosphate 4-Phosphatase, EC 3.1.3.66
   H2O + 1D-myo-Inositol 3,4-bisphosphate → 1D-myo-inositol 3-phosphate(2-) + phosphate  (cytoplasm)
   Genes: J052_RS24100

15. Myo-Inositol 3-Phosphatase, EC 3.1.3.25
   H2O + 1D-myo-inositol 3-phosphate(2-) → myo-inositol + phosphate  (cytoplasm)
   Genes: J052_RS06610 or J052_RS24955 or J052_RS18955

16. Myo-Inositol 4-Phosphatase, EC 3.1.3.25
   H2O + 1D-myo-inositol 4-phosphate(2-) → myo-inositol + phosphate  (cytoplasm)
   Genes: J052_RS18955 or J052_RS24955 or J052_RS06610

17. myo-Inositol-hexakisphosphate 6-phosphohydrolase
   H2O + myo-inositol hexakisphosphate(12-) ⇌ myo-inositol 1,3,4,5,6-pentakisphosphate(10-) + phosphate  (cytoplasm)
   Genes: WP_002887797.1 or J052_RS22830 or J052_RS21190

Subsystem: Inositol phosphate metabolism